Pathway: Metabolic pathways - Syntrophobacter fumaroxidans (part 6 of 7)
KEGG pathway sfu01100
Organism: Syntrophobacter fumaroxidans (Prokaryotes > Bacteria > Thermodesulfobacteriota > Syntrophobacter)
Projected from a reference pathway through KEGG orthologs, so not all of it need apply to this organism.

[Further reactions]
Propanoyl-CoA <=> 2-Methylacetoacetyl-CoA. Propanoyl-CoA + Acetyl-CoA <=> CoA + 2-Methylacetoacetyl-CoA (R00927, EC 2.3.1.16). Catalysed by acetyl-CoA acyltransferase: Sfum_1403.
Propanoyl-CoA <=> Succinyl-CoA. Propanoyl-CoA + Succinate <=> Succinyl-CoA + Propanoate (R11773, EC 2.8.3.27). Catalysed by propionyl-CoA:succinyl-CoA transferase: Sfum_0389.
Fumarate <=> L-Aspartate. L-Aspartate <=> Fumarate + Ammonia (R00490, EC 4.3.1.1). Catalysed by aspartate ammonia-lyase: Sfum_0589, Sfum_1842, Sfum_2438.
L-Glutamate <=> L-Glutamine. L-Glutamine + H2O <=> L-Glutamate + Ammonia (R00256, EC 3.5.1.2, 6.3.5.5). Catalysed by carbamoyl-phosphate synthase large subunit: Sfum_0008, Sfum_3911; carbamoyl-phosphate synthase small subunit: Sfum_0009; phosphoribosylformylglycinamidine synthase subunit PurQ / glutaminase: Sfum_0433.
L-Glutamate <=> D-Glutamate (R00260, EC 5.1.1.3). Catalysed by glutamate racemase: Sfum_3010, Sfum_3052.
2-Oxoglutarate <=> L-Glutamate. 2 L-Glutamate + NADP+ <=> L-Glutamine + 2-Oxoglutarate + NADPH + H+ (R00114, EC 1.4.1.13). Catalysed by glutamate synthase (NADPH) large chain: Sfum_1724; glutamate synthase (NADPH) small chain: Sfum_2150.
L-Glutamate <=> (S)-1-Pyrroline-5-carboxylate. (S)-1-Pyrroline-5-carboxylate + NAD+ + 2 H2O <=> L-Glutamate + NADH + H+ (R00707, EC 1.2.1.88). Catalysed by 1-pyrroline-5-carboxylate dehydrogenase: Sfum_2203; RHH-type transcriptional regulator, proline utilization regulon repressor / proline dehydrogenase / delta 1-pyrroline-5-carboxylate dehydrogenase: Sfum_0833.
2-Oxoglutarate <=> L-Glutamate. L-Glutamate + NAD+ + H2O <=> 2-Oxoglutarate + Ammonia + NADH + H+ (R00243, EC 1.4.1.3). Catalysed by glutamate dehydrogenase (NAD(P)+): Sfum_3244, Sfum_3265.
(4R)-4-Hydroxy-2-oxoglutarate <=> L-erythro-4-Hydroxyglutamate. L-erythro-4-Hydroxyglutamate + 2-Oxoglutarate <=> (4R)-4-Hydroxy-2-oxoglutarate + L-Glutamate (R05052, EC 2.6.1.1). Catalysed by aspartate aminotransferase: Sfum_1665; aspartate aminotransferase: Sfum_1171.
L-erythro-4-Hydroxyglutamate <=> L-1-Pyrroline-3-hydroxy-5-carboxylate. L-1-Pyrroline-3-hydroxy-5-carboxylate + NAD+ + 2 H2O <=> L-erythro-4-Hydroxyglutamate + NADH + H+ (R04444, EC 1.2.1.88). Catalysed by 1-pyrroline-5-carboxylate dehydrogenase: Sfum_2203; RHH-type transcriptional regulator, proline utilization regulon repressor / proline dehydrogenase / delta 1-pyrroline-5-carboxylate dehydrogenase: Sfum_0833.
L-erythro-4-Hydroxyglutamate <=> L-1-Pyrroline-3-hydroxy-5-carboxylate. L-1-Pyrroline-3-hydroxy-5-carboxylate + NADP+ + 2 H2O <=> L-erythro-4-Hydroxyglutamate + NADPH + H+ (R04445, EC 1.2.1.88). Catalysed by 1-pyrroline-5-carboxylate dehydrogenase: Sfum_2203; RHH-type transcriptional regulator, proline utilization regulon repressor / proline dehydrogenase / delta 1-pyrroline-5-carboxylate dehydrogenase: Sfum_0833.
L-erythro-4-Hydroxyglutamate <=> L-4-Hydroxyglutamate semialdehyde. L-erythro-4-Hydroxyglutamate + NADH + H+ <=> L-4-Hydroxyglutamate semialdehyde + NAD+ + H2O (R05051, EC 1.2.1.88). Catalysed by 1-pyrroline-5-carboxylate dehydrogenase: Sfum_2203; RHH-type transcriptional regulator, proline utilization regulon repressor / proline dehydrogenase / delta 1-pyrroline-5-carboxylate dehydrogenase: Sfum_0833.
Glyoxylate <=> Glycolate. Glycolate + Acceptor <=> Glyoxylate + Reduced acceptor (R00476, EC 1.1.99.14). Catalysed by glycolate dehydrogenase FAD-linked subunit: Sfum_0392, Sfum_0534, Sfum_3899; glycolate dehydrogenase iron-sulfur subunit: Sfum_0393.
Glycine <=> L-2-Amino-3-oxobutanoic acid. Acetyl-CoA + Glycine <=> CoA + L-2-Amino-3-oxobutanoic acid (R00371, EC 2.3.1.29). Catalysed by glycine C-acetyltransferase: Sfum_2235.
Glycine <=> L-Threonine. L-Threonine <=> Glycine + Acetaldehyde (R00751, EC 4.1.2.48). Catalysed by threonine aldolase: Sfum_0699.
Ammonia <=> Hydroxylamine. Ammonia + NAD+ + H2O <=> Hydroxylamine + NADH + H+ (R00143, EC 1.7.99.1). Catalysed by hydroxylamine reductase: Sfum_3446.
Ammonia <=> Carbamoyl phosphate. ATP + Ammonia + HCO3- <=> ADP + Carbamoyl phosphate + H2O (R00150, EC 2.7.2.2). Catalysed by carbamate kinase: Sfum_0047.
alpha-Aminopropiononitrile <=> Alanine. alpha-Aminopropiononitrile + 2 H2O <=> Alanine + Ammonia (R03542, EC 3.5.5.1). Catalysed by nitrilase: Sfum_2312.
gamma-Amino-gamma-cyanobutanoate <=> Glutamate. gamma-Amino-gamma-cyanobutanoate + 2 H2O <=> Glutamate + Ammonia (R01887, EC 3.5.5.1). Catalysed by nitrilase: Sfum_2312.
Acetate <=> Acetyl-CoA. ATP + Acetate + CoA <=> ADP + Acetyl-CoA + Orthophosphate (R00229, EC 6.2.1.13). Catalysed by acetate---CoA ligase (ADP-forming): Sfum_0708, Sfum_1966, Sfum_2466.
Acetate <=> Acetyl adenylate. ATP + Acetate <=> Diphosphate + Acetyl adenylate (R00316, EC 6.2.1.1). Catalysed by acetyl-CoA synthetase: Sfum_0745, Sfum_3454.
Acetyl adenylate <=> Acetyl-CoA. Acetyl adenylate + CoA <=> AMP + Acetyl-CoA (R00236, EC 6.2.1.1). Catalysed by acetyl-CoA synthetase: Sfum_0745, Sfum_3454.
Acetaldehyde <=> Phosphonoacetaldehyde. Phosphonoacetaldehyde + H2O <=> Acetaldehyde + Orthophosphate (R00747, EC 3.11.1.1). Catalysed by phosphonoacetaldehyde hydrolase: Sfum_1731, Sfum_2896.
(S)-Lactate <=> Lactoyl-CoA. Lactoyl-CoA + Propanoate <=> (S)-Lactate + Propanoyl-CoA (R01449, EC 2.8.3.1). Catalysed by propionate CoA-transferase: Sfum_1163, Sfum_3933.
Acetyl phosphate <=> Acetate. Acetyl phosphate + H2O <=> Acetate + Orthophosphate (R00317, EC 3.6.1.7). Catalysed by acylphosphatase: Sfum_1427.
L-Cysteate <=> 3-Sulfopyruvate. L-Cysteate + 2-Oxoglutarate <=> 3-Sulfopyruvate + L-Glutamate (R02433, EC 2.6.1.1). Catalysed by aspartate aminotransferase: Sfum_1665; aspartate aminotransferase: Sfum_1171.
D-Alanine <=> D-Alanyl-D-alanine. ATP + 2 D-Alanine <=> ADP + Orthophosphate + D-Alanyl-D-alanine (R01150, EC 6.3.2.4). Catalysed by D-alanine-D-alanine ligase: Sfum_0712, Sfum_0713, Sfum_4102.
D-Cysteine <=> Pyruvate. D-Cysteine + H2O <=> Hydrogen sulfide + Ammonia + Pyruvate (R01874, EC 4.4.1.15). Catalysed by D-cysteine desulfhydrase: Sfum_1836.
3-Sulfinylpyruvate <=> 3-Sulfino-L-alanine. 3-Sulfino-L-alanine + 2-Oxoglutarate <=> 3-Sulfinylpyruvate + L-Glutamate (R02619, EC 2.6.1.1). Catalysed by aspartate aminotransferase: Sfum_1665; aspartate aminotransferase: Sfum_1171.
L-Cysteine + [Enzyme]-cysteine <=> [Enzyme]-S-sulfanylcysteine. [Enzyme]-cysteine + L-Cysteine <=> [Enzyme]-S-sulfanylcysteine + L-Alanine (R07460, EC 2.8.1.7). Catalysed by cysteine desulfurase: Sfum_2683, Sfum_2808.
Mercaptopyruvate <=> L-Cysteine. L-Cysteine + 2-Oxoglutarate <=> Mercaptopyruvate + Glutamate (R00896, EC 2.6.1.1). Catalysed by aspartate aminotransferase: Sfum_1665; aspartate aminotransferase: Sfum_1171.
Phosphoenolpyruvate <=> Pyruvate. Nucleoside triphosphate + Pyruvate <=> NDP + Phosphoenolpyruvate (R02320, EC 2.7.1.40). Catalysed by pyruvate kinase: Sfum_1475, Sfum_2959.
Oxaloacetate <=> L-Aspartate. L-Aspartate + H2O + Oxygen <=> Oxaloacetate + Ammonia + Hydrogen peroxide (R00357, EC 1.4.3.16). Catalysed by L-aspartate oxidase: Sfum_0605, Sfum_4095.
Oxaloacetate <=> Pyruvate. Oxaloacetate + 2 Sodium cation <=> Pyruvate + CO2 + 2 Sodium cation (R12212, EC 7.2.4.2). Catalysed by carboxybiotin decarboxylase: Sfum_3585.
L-Threonine O-3-phosphate <=> D-1-Aminopropan-2-ol O-phosphate. L-Threonine O-3-phosphate <=> D-1-Aminopropan-2-ol O-phosphate + CO2 (R06530, EC 4.1.1.81). Catalysed by threonine-phosphate decarboxylase: Sfum_1737.
Glyoxylate <=> Glycolate. Glycolate + NAD+ <=> Glyoxylate + NADH + H+ (R00717, EC 1.1.1.26). Catalysed by glyoxylate reductase: Sfum_3914.
2-Oxoglutarate <=> Succinyl-CoA. 2-Oxoglutarate + CoA + NAD+ <=> Succinyl-CoA + CO2 + NADH + H+ (R08549, EC 1.2.1.105). Catalysed by 2-oxoglutarate dehydrogenase E1 component: Sfum_3547; dihydrolipoyl dehydrogenase: Sfum_2645, Sfum_3549; 2-oxoglutarate dehydrogenase E2 component (dihydrolipoamide succinyltransferase): Sfum_3548.
D-Glutamate <=> D-Glutamine. D-Glutamine + H2O <=> D-Glutamate + Ammonia (R01579, EC 3.5.1.2). Catalysed by phosphoribosylformylglycinamidine synthase subunit PurQ / glutaminase: Sfum_0433.
5'-Methylthioadenosine <=> 5'-S-Methyl-5'-thioinosine. 5'-Methylthioadenosine + H2O <=> 5'-S-Methyl-5'-thioinosine + Ammonia (R09660, EC 3.5.4.31). Catalysed by 5-methylthioadenosine/S-adenosylhomocysteine deaminase: Sfum_2960, Sfum_2961.
(S)-3-Hydroxyisobutyrate <=> (S)-Methylmalonate semialdehyde. (S)-3-Hydroxyisobutyrate + NAD+ <=> (S)-Methylmalonate semialdehyde + NADH + H+ (R05066, EC 1.1.1.31). Catalysed by 3-hydroxyisobutyrate dehydrogenase: Sfum_2944.
(S)-Methylmalonate semialdehyde <=> L-3-Aminoisobutanoate. L-3-Aminoisobutanoate + 2-Oxoglutarate <=> (S)-Methylmalonate semialdehyde + L-Glutamate (R04188, EC 2.6.1.22). Catalysed by 4-aminobutyrate aminotransferase / (S)-3-amino-2-methylpropionate transaminase / 5-aminovalerate transaminase: Sfum_2925.
Itaconate <=> Itaconyl-CoA. ATP + Itaconate + CoA <=> ADP + Orthophosphate + Itaconyl-CoA (R02404, EC 6.2.1.5). Catalysed by succinyl-CoA synthetase alpha subunit: Sfum_1702; succinyl-CoA synthetase beta subunit: Sfum_1703.
Glycerone phosphate <=> Methylglyoxal. Glycerone phosphate <=> Methylglyoxal + Orthophosphate (R01016, EC 4.2.3.3). Catalysed by methylglyoxal synthase: Sfum_2894.
2-Amino-3,7-dideoxy-D-threo-hept-6-ulosonic acid <=> 3-Dehydroquinate. 2-Amino-3,7-dideoxy-D-threo-hept-6-ulosonic acid + H2O + NAD+ <=> 3-Dehydroquinate + Ammonia + NADH + H+ (R08569, EC 1.4.1.24). Catalysed by 3-dehydroquinate synthase II: Sfum_2724.
D-Fructose 6-phosphate <=> D-Fructose 1,6-bisphosphate. Diphosphate + D-Fructose 6-phosphate <=> Orthophosphate + D-Fructose 1,6-bisphosphate (R00764, EC 2.7.1.90). Catalysed by diphosphate-dependent phosphofructokinase: Sfum_3375; ATP-dependent phosphofructokinase / diphosphate-dependent phosphofructokinase: Sfum_3671.
GTP <=> Guanosine 3'-diphosphate 5'-triphosphate. ATP + GTP <=> AMP + Guanosine 3'-diphosphate 5'-triphosphate (R00429, EC 2.7.6.5). Catalysed by GTP diphosphokinase / guanosine-3',5'-bis(diphosphate) 3'-diphosphatase: Sfum_0983, Sfum_2111, Sfum_3561.
Guanosine 3'-diphosphate 5'-triphosphate <=> Guanosine 3',5'-bis(diphosphate). Guanosine 3'-diphosphate 5'-triphosphate + H2O <=> Guanosine 3',5'-bis(diphosphate) + Orthophosphate (R03409, EC 3.6.1.11, 3.6.1.40). Catalysed by exopolyphosphatase / guanosine-5'-triphosphate,3'-diphosphate pyrophosphatase: Sfum_2121.
Guanosine 3',5'-bis(diphosphate) <=> GDP. Guanosine 3',5'-bis(diphosphate) + H2O <=> GDP + Diphosphate (R00336, EC 3.1.7.2). Catalysed by GTP diphosphokinase / guanosine-3',5'-bis(diphosphate) 3'-diphosphatase: Sfum_0983, Sfum_2111, Sfum_3561.
GDP <=> GTP. GTP + Pyruvate <=> GDP + Phosphoenolpyruvate (R00430, EC 2.7.1.40). Catalysed by pyruvate kinase: Sfum_1475, Sfum_2959.
GTP <=> 3',5'-Cyclic GMP. GTP <=> 3',5'-Cyclic GMP + Diphosphate (R00434, EC 4.6.1.1). Catalysed by adenylate cyclase: Sfum_0558, Sfum_0559, Sfum_0907, Sfum_1184, Sfum_2382, Sfum_2802, Sfum_4085.
Guanine <=> GMP. GMP + Diphosphate <=> Guanine + 5-Phospho-alpha-D-ribose 1-diphosphate (R01229, EC 2.4.2.8). Catalysed by hypoxanthine phosphoribosyltransferase: Sfum_1422.
Xanthine <=> Xanthosine 5'-phosphate. Xanthosine 5'-phosphate + Diphosphate <=> Xanthine + 5-Phospho-alpha-D-ribose 1-diphosphate (R02142, EC 2.4.2.8). Catalysed by hypoxanthine phosphoribosyltransferase: Sfum_1422.
Xanthosine 5'-phosphate <=> Xanthosine. Xanthosine 5'-phosphate + H2O <=> Xanthosine + Orthophosphate (R02719, EC 3.1.3.5). Catalysed by 5'/3'-nucleotidase: Sfum_1169.
Xanthosine <=> Xanthine. Xanthosine + Orthophosphate <=> Xanthine + alpha-D-Ribose 1-phosphate (R02297, EC 2.4.2.1). Catalysed by purine-nucleoside phosphorylase: Sfum_2962.
dGTP <=> dGMP. dGTP + H2O <=> dGMP + Diphosphate (R01855, EC 3.6.1.-). Catalysed by XTP/dITP diphosphohydrolase: Sfum_0691.
dGTP <=> Deoxyguanosine. dGTP + H2O <=> Deoxyguanosine + Triphosphate (R01856, EC 3.1.5.1). Catalysed by dGTPase: Sfum_0190.
Deoxyguanosine <=> dGMP. dGMP + H2O <=> Deoxyguanosine + Orthophosphate (R01968, EC 3.1.3.5). Catalysed by 5'/3'-nucleotidase: Sfum_1169.
Deoxyguanosine <=> Guanine. Deoxyguanosine + Orthophosphate <=> Guanine + 2-Deoxy-D-ribose 1-phosphate (R01969, EC 2.4.2.1). Catalysed by purine-nucleoside phosphorylase: Sfum_2962.
Folinic acid <=> 5,10-Methenyltetrahydrofolate. ATP + Folinic acid + H+ <=> ADP + Orthophosphate + 5,10-Methenyltetrahydrofolate (R02301, EC 6.3.3.2). Catalysed by 5-formyltetrahydrofolate cyclo-ligase: Sfum_0477.
Tetrahydrofolate <=> 10-Formyltetrahydrofolate. L-Methionyl-tRNA + 10-Formyltetrahydrofolate <=> Tetrahydrofolate + N-Formylmethionyl-tRNA (R03940, EC 2.1.2.9). Catalysed by methionyl-tRNA formyltransferase: Sfum_0148.
Tetrahydrofolate <=> 5,10-Methenyltetrahydrofolate. 5'-Phosphoribosylglycinamide + 5,10-Methenyltetrahydrofolate + H2O <=> 5'-Phosphoribosyl-N-formylglycinamide + Tetrahydrofolate (R04326, EC 2.1.2.2). Catalysed by phosphoribosylglycinamide formyltransferase 1: Sfum_0434, Sfum_1185.
Hydrogen sulfide <=> Thiosulfate. Thiosulfate + Menaquinol <=> Sulfite + Hydrogen sulfide + Menaquinone (R10149, EC 1.8.5.5). Catalysed by thiosulfate reductase / polysulfide reductase chain A: Sfum_1318, Sfum_3287.
Adenylyl sulfate <=> P1,P4-Bis(5'-adenosyl)tetraphosphate. Adenylyl sulfate + ATP <=> Sulfate + P1,P4-Bis(5'-adenosyl)tetraphosphate (R01618, EC 2.7.7.53). Catalysed by ATP adenylyltransferase: Sfum_2126.
AMP <=> Adenosine. ATP + Adenosine <=> ADP + AMP (R00185, EC 2.7.1.20). Catalysed by adenosine kinase: Sfum_0800.
Adenosine <=> Adenine. Adenosine + Orthophosphate <=> Adenine + alpha-D-Ribose 1-phosphate (R01561, EC 2.4.2.1). Catalysed by purine-nucleoside phosphorylase: Sfum_2962; purine-nucleoside/S-methyl-5'-thioadenosine phosphorylase / adenosine deaminase: Sfum_2852.
P1,P4-Bis(5'-adenosyl)tetraphosphate <=> ADP. ADP + ATP <=> Orthophosphate + P1,P4-Bis(5'-adenosyl)tetraphosphate (R00126, EC 2.7.7.53). Catalysed by ATP adenylyltransferase: Sfum_2126.
ATP <=> 3',5'-Cyclic AMP. ATP <=> 3',5'-Cyclic AMP + Diphosphate (R00089, EC 4.6.1.1). Catalysed by adenylate cyclase: Sfum_0558, Sfum_0559, Sfum_0907, Sfum_1184, Sfum_2382, Sfum_2802, Sfum_4085.
3',5'-Cyclic AMP <=> AMP. 3',5'-Cyclic AMP + H2O <=> AMP (R00191, EC 3.1.4.53). Catalysed by 3',5'-cyclic-AMP phosphodiesterase: Sfum_3908.
dATP <=> dADP. dATP + Pyruvate <=> dADP + Phosphoenolpyruvate (R01138, EC 2.7.1.40). Catalysed by pyruvate kinase: Sfum_1475, Sfum_2959.
dADP <=> dAMP. ATP + dAMP <=> ADP + dADP (R01547, EC 2.7.4.3). Catalysed by adenylate kinase: Sfum_1576.
dAMP <=> Deoxyadenosine. dAMP + H2O <=> Deoxyadenosine + Orthophosphate (R02088, EC 3.1.3.5). Catalysed by 5'/3'-nucleotidase: Sfum_1169.
Deoxyadenosine <=> Adenine. Deoxyadenosine + Orthophosphate <=> Adenine + 2-Deoxy-D-ribose 1-phosphate (R02557, EC 2.4.2.1). Catalysed by purine-nucleoside phosphorylase: Sfum_2962.
Cob(I)yrinate a,c diamide <=> Adenosyl cobyrinate a,c diamide. Cob(I)yrinate a,c diamide + ATP <=> Adenosyl cobyrinate a,c diamide + Triphosphate (R05220, EC 2.5.1.17). Catalysed by cob(I)alamin adenosyltransferase: Sfum_1759; cob(I)alamin adenosyltransferase: Sfum_1039, Sfum_2669.
Hypoxanthine <=> Adenine. Adenine + H2O <=> Hypoxanthine + Ammonia (R01244, EC 3.5.4.2). Catalysed by adenine deaminase: Sfum_0417.
Hypoxanthine <=> Deoxyinosine. Deoxyinosine + Orthophosphate <=> Hypoxanthine + 2-Deoxy-D-ribose 1-phosphate (R02748, EC 2.4.2.1). Catalysed by purine-nucleoside phosphorylase: Sfum_2962.
IMP <=> Hypoxanthine. IMP + Diphosphate <=> Hypoxanthine + 5-Phospho-alpha-D-ribose 1-diphosphate (R01132, EC 2.4.2.8). Catalysed by hypoxanthine phosphoribosyltransferase: Sfum_1422.
Dimethylallyl diphosphate <=> tRNA containing 6-isopentenyladenosine. Dimethylallyl diphosphate + tRNA adenine <=> Diphosphate + tRNA containing 6-isopentenyladenosine (R01122, EC 2.5.1.75). Catalysed by tRNA dimethylallyltransferase: Sfum_1920.
3-Methyl-2-oxobutanoic acid <=> L-Valine. L-Valine + Pyruvate <=> 3-Methyl-2-oxobutanoic acid + L-Alanine (R01215, EC 2.6.1.66). Catalysed by alanine-synthesizing transaminase: Sfum_3570.
2-Oxobutanoate <=> Propanoyl-CoA. 2 Oxidized ferredoxin + 2-Oxobutanoate + CoA <=> 2 Reduced ferredoxin + Propanoyl-CoA + CO2 + 2 H+ (R01199, EC 1.2.7.1). Catalysed by pyruvate ferredoxin oxidoreductase alpha subunit: Sfum_0115, Sfum_2794; pyruvate ferredoxin oxidoreductase beta subunit: Sfum_0114, Sfum_2795; pyruvate ferredoxin oxidoreductase delta subunit: Sfum_0544, Sfum_2793; pyruvate ferredoxin oxidoreductase gamma subunit: Sfum_0543, Sfum_2792.
D-Fructose <=> D-Fructose 6-phosphate. ATP + D-Fructose <=> ADP + D-Fructose 6-phosphate (R00760, EC 2.7.1.4). Catalysed by fructokinase: Sfum_0489.
D-Fructose 1-phosphate <=> Glycerone phosphate. D-Fructose 1-phosphate <=> Glycerone phosphate + D-Glyceraldehyde (R02568, EC 4.1.2.13). Catalysed by fructose-bisphosphate aldolase, class II: Sfum_1469, Sfum_2461; fructose-bisphosphate aldolase, class I: Sfum_3085.
D-Mannose <=> D-Mannose 6-phosphate. Protein N(pi)-phospho-L-histidine + D-Mannose <=> Protein histidine + D-Mannose 6-phosphate (R02630, EC 2.7.1.191). Catalysed by mannose PTS system EIIA component: Sfum_2065.
beta-D-Glucose <=> beta-D-Glucose 6-phosphate. ATP + beta-D-Glucose <=> ADP + beta-D-Glucose 6-phosphate (R01600, EC 2.7.1.2). Catalysed by glucokinase: Sfum_1913, Sfum_1953.
CTP <=> CMP. CTP + H2O <=> CMP + Diphosphate (R00515, EC 3.6.1.-). Catalysed by nucleoside triphosphate pyrophosphatase: Sfum_3627.
CMP <=> Cytidine. CMP + H2O <=> Cytidine + Orthophosphate (R00511, EC 3.1.3.5). Catalysed by 5'/3'-nucleotidase: Sfum_1169.
Malonate <=> Malonyl-CoA. ATP + Malonate + CoA <=> AMP + Diphosphate + Malonyl-CoA (R12300, EC 6.2.1.76, 6.2.1.-). Catalysed by malonyl-CoA/methylmalonyl-CoA synthetase: Sfum_0297.
CDP <=> CMP. ATP + CMP <=> ADP + CDP (R00512, EC 2.7.4.25). Catalysed by CMP/dCMP kinase: Sfum_2117.
dUDP <=> dUMP. ATP + dUMP <=> ADP + dUDP (R02098, EC 2.7.4.9). Catalysed by dTMP kinase: Sfum_0398.
dUMP <=> dCMP. dCMP + H2O <=> dUMP + Ammonia (R01663, EC 3.5.4.12). Catalysed by dCMP deaminase: Sfum_0680, Sfum_1248.
L-Lysine <=> (3S)-3,6-Diaminohexanoate (R00461, EC 5.4.3.2). Catalysed by lysine 2,3-aminomutase: Sfum_0711, Sfum_4018.
Glutaconyl-1-CoA <=> Crotonoyl-CoA. Glutaconyl-1-CoA <=> Crotonoyl-CoA + CO2 (R03028, EC 1.3.8.6, 7.2.4.5). Catalysed by carboxybiotin decarboxylase: Sfum_3585.
L-Serine <=> 5,10-Methylenetetrahydromethanopterin. L-Serine + 5,6,7,8-Tetrahydromethanopterin <=> 5,10-Methylenetetrahydromethanopterin + Glycine + H2O (R09099, EC 2.1.2.1). Catalysed by glycine hydroxymethyltransferase: Sfum_1377.
N-Acetyl-D-glucosamine <=> N-Acetyl-alpha-D-glucosamine 1-phosphate. N-Acetyl-D-glucosamine + ATP <=> N-Acetyl-alpha-D-glucosamine 1-phosphate + ADP (R08968, EC 2.7.1.162, 2.7.1.-). Catalysed by N-acetylmuramate 1-kinase: Sfum_0532.
Chitobiose <=> N-Acetyl-D-glucosamine. Chitobiose + H2O <=> 2 N-Acetyl-D-glucosamine (R00022, EC 3.2.1.52). Catalysed by beta-N-acetylhexosaminidase: Sfum_2523.
Protoporphyrin <=> Magnesium protoporphyrin. ATP + Protoporphyrin + Magnesium cation + H2O <=> ADP + Orthophosphate + Magnesium protoporphyrin + 2 H+ (R03877, EC 6.6.1.1). Catalysed by magnesium chelatase subunit D: Sfum_0498; magnesium chelatase subunit I: Sfum_0497.
Hydroxyproline <=> L-1-Pyrroline-3-hydroxy-5-carboxylate. Hydroxyproline + NAD+ <=> L-1-Pyrroline-3-hydroxy-5-carboxylate + NADH + H+ (R03291, EC 1.5.1.2). Catalysed by pyrroline-5-carboxylate reductase: Sfum_0197.
Hydroxyproline <=> L-1-Pyrroline-3-hydroxy-5-carboxylate. Hydroxyproline + NADP+ <=> L-1-Pyrroline-3-hydroxy-5-carboxylate + NADPH + H+ (R03293, EC 1.5.1.2). Catalysed by pyrroline-5-carboxylate reductase: Sfum_0197.
alpha-D-Ribose 1-phosphate <=> D-Ribose 5-phosphate (R01057, EC 5.4.2.2). Catalysed by phosphoglucomutase: Sfum_0744; phosphomannomutase / phosphoglucomutase: Sfum_0481.
UMP <=> UTP. UTP + H2O <=> UMP + Diphosphate (R00662, EC 3.6.1.-). Catalysed by nucleoside triphosphate pyrophosphatase: Sfum_3627.
UMP <=> Uridine. UMP + H2O <=> Uridine + Orthophosphate (R00963, EC 3.1.3.5). Catalysed by 5'/3'-nucleotidase: Sfum_1169.
UMP <=> Uracil. UMP + Diphosphate <=> Uracil + 5-Phospho-alpha-D-ribose 1-diphosphate (R00966, EC 2.4.2.9). Catalysed by pyrimidine operon attenuation protein / uracil phosphoribosyltransferase: Sfum_1064.
Thiamin diphosphate <=> Thiamin triphosphate. Thiamin diphosphate + ADP <=> Thiamin triphosphate + AMP (R11319, EC 2.7.4.3). Catalysed by adenylate kinase: Sfum_1576.
Inositol 1-phosphate <=> myo-Inositol. Inositol 1-phosphate + H2O <=> myo-Inositol + Orthophosphate (R01185, EC 3.1.3.25). Catalysed by myo-inositol-1(or 4)-monophosphatase: Sfum_1393, Sfum_2095.
Triacylated phosphatidyl-myo-inositol monomannoside <=> Triacylated phosphatidyl-myo-inositol dimannoside. GDP-D-mannose + Triacylated phosphatidyl-myo-inositol monomannoside <=> GDP + Triacylated phosphatidyl-myo-inositol dimannoside (R12041, EC 2.4.1.346). Catalysed by phosphatidyl-myo-inositol dimannoside synthase: Sfum_3907.
Phosphatidyl-myo-inositol monomannoside <=> Phosphatidyl-myo-inositol dimannoside. GDP-D-mannose + Phosphatidyl-myo-inositol monomannoside <=> GDP + Phosphatidyl-myo-inositol dimannoside (R12040, EC 2.4.1.346). Catalysed by phosphatidyl-myo-inositol dimannoside synthase: Sfum_3907.
Menaquinone <=> Menaquinol. Menaquinone + H+ + NADH <=> Menaquinol + NAD+ (R02964, EC 1.6.5.2). Catalysed by NAD(P)H dehydrogenase (quinone): Sfum_2320; NAD(P)H dehydrogenase (quinone): Sfum_3387.
2-Polyprenyl-6-methoxy-1,4-benzoquinone <=> 2-Polyprenyl-3-methyl-6-methoxy-1,4-benzoquinone. 2-Polyprenyl-6-methoxy-1,4-benzoquinone + S-Adenosyl-L-methionine <=> 2-Polyprenyl-3-methyl-6-methoxy-1,4-benzoquinone + S-Adenosyl-L-homocysteine (R08774). Catalysed by demethylmenaquinone methyltransferase / 2-methoxy-6-polyprenyl-1,4-benzoquinol methylase: Sfum_3273.
Links Ubiquinol and Ubiquinone. 2 Ubiquinol + Oxygen + 4 H+ <=> 2 Ubiquinone + 2 H2O + 4 H+ (R11325, EC 7.1.1.7). Catalysed by cytochrome bd ubiquinol oxidase subunit I: Sfum_0339, Sfum_3009, Sfum_3051; cytochrome bd ubiquinol oxidase subunit II: Sfum_0338, Sfum_3008, Sfum_3050.
Carboxynorspermidine <=> Norspermidine. Carboxynorspermidine <=> Norspermidine + CO2 (R09082, EC 4.1.1.96). Catalysed by carboxynorspermidine decarboxylase: Sfum_1921.
L-Aspartate 4-semialdehyde <=> L-Homocysteine. Hydrogen sulfide + L-Aspartate 4-semialdehyde + 2 Reduced ferredoxin + 2 H+ <=> L-Homocysteine + H2O + 2 Oxidized ferredoxin (R12505, EC 2.8.1.16). Catalysed by L-aspartate semialdehyde sulfurtransferase: Sfum_1059; L-aspartate semialdehyde sulfurtransferase ferredoxin: Sfum_0168.
meso-2,6-Diaminoheptanedioate <=> UDP-N-acetylmuramoyl-L-alanyl-gamma-D-glutamyl-meso-2,6-diaminopimelate. ATP + UDP-N-acetylmuramoyl-L-alanyl-D-glutamate + meso-2,6-Diaminoheptanedioate <=> ADP + Orthophosphate + UDP-N-acetylmuramoyl-L-alanyl-gamma-D-glutamyl-meso-2,6-diaminopimelate (R02788, EC 6.3.2.13). Catalysed by UDP-N-acetylmuramoyl-L-alanyl-D-glutamate--2,6-diaminopimelate ligase: Sfum_3466.
UDP-N-acetylmuramoyl-L-alanyl-gamma-D-glutamyl-meso-2,6-diaminopimelate <=> UDP-N-acetylmuramoyl-L-alanyl-D-glutamyl-6-carboxy-L-lysyl-D-alanyl-D-alanine. ATP + UDP-N-acetylmuramoyl-L-alanyl-gamma-D-glutamyl-meso-2,6-diaminopimelate + D-Alanyl-D-alanine <=> ADP + Orthophosphate + UDP-N-acetylmuramoyl-L-alanyl-D-glutamyl-6-carboxy-L-lysyl-D-alanyl-D-alanine (R04617, EC 6.3.2.10). Catalysed by UDP-N-acetylmuramoyl-tripeptide--D-alanyl-D-alanine ligase: Sfum_3467.
UDP-N-acetylmuramoyl-L-alanyl-D-glutamyl-6-carboxy-L-lysyl-D-alanyl-D-alanine <=> Undecaprenyl-diphospho-N-acetylmuramoyl-L-alanyl-D-glutamyl-meso-2,6-diaminopimeloyl-D-alanyl-D-alanine. UDP-N-acetylmuramoyl-L-alanyl-D-glutamyl-6-carboxy-L-lysyl-D-alanyl-D-alanine + di-trans,poly-cis-Undecaprenyl phosphate <=> UMP + Undecaprenyl-diphospho-N-acetylmuramoyl-L-alanyl-D-glutamyl-meso-2,6-diaminopimeloyl-D-alanyl-D-alanine (R05630, EC 2.7.8.13). Catalysed by phospho-N-acetylmuramoyl-pentapeptide-transferase: Sfum_2755.
Undecaprenyl-diphospho-N-acetylmuramoyl-L-alanyl-D-glutamyl-meso-2,6-diaminopimeloyl-D-alanyl-D-alanine <=> Undecaprenyl-diphospho-N-acetylmuramoyl-(N-acetylglucosamine)-L-alanyl-D-glutamyl-meso-2,6-diaminopimeloyl-D-alanyl-D-alanine. Undecaprenyl-diphospho-N-acetylmuramoyl-L-alanyl-D-glutamyl-meso-2,6-diaminopimeloyl-D-alanyl-D-alanine + UDP-N-acetyl-alpha-D-glucosamine <=> Undecaprenyl-diphospho-N-acetylmuramoyl-(N-acetylglucosamine)-L-alanyl-D-glutamyl-meso-2,6-diaminopimeloyl-D-alanyl-D-alanine + UDP (R05032, EC 2.4.1.227). Catalysed by UDP-N-acetylglucosamine--N-acetylmuramyl-(pentapeptide) pyrophosphoryl-undecaprenol N-acetylglucosamine transferase: Sfum_2756.
D-Glucose + ADP-glucose <=> alpha,alpha-Trehalose. ADP-glucose + D-Glucose <=> alpha,alpha-Trehalose + ADP (R08946, EC 2.4.1.245). Catalysed by trehalose synthase: Sfum_2348.
UDP-glucose <=> alpha,alpha-Trehalose. UDP-glucose + D-Glucose <=> alpha,alpha-Trehalose + UDP (R11306, EC 2.4.1.245). Catalysed by trehalose synthase: Sfum_2348.
3-Indoleacetonitrile <=> Indole-3-acetate. 3-Indoleacetonitrile + 2 H2O <=> Indole-3-acetate + Ammonia (R03093, EC 3.5.5.1). Catalysed by nitrilase: Sfum_2312.
Phenylacetyl-CoA <=> Phenylacetic acid. Phenylacetyl-CoA + H2O <=> Phenylacetic acid + CoA (R09840, EC 3.1.2.-). Catalysed by acyl-CoA thioesterase: Sfum_0232.
3-Hydroxyanthranilate <=> Cinnavalininate. 2 3-Hydroxyanthranilate + 4 Oxygen <=> Cinnavalininate + 2 Superoxide + 2 Hydrogen peroxide + 2 H+ (R02670, EC 1.11.1.6). Catalysed by catalase: Sfum_1721.
Nicotinate D-ribonucleotide <=> Nicotinate. Nicotinate D-ribonucleotide + Diphosphate + ADP + Orthophosphate <=> Nicotinate + 5-Phospho-alpha-D-ribose 1-diphosphate + ATP + H2O + H+ (R01724, EC 6.3.4.21). Catalysed by nicotinate phosphoribosyltransferase: Sfum_2602.
Nicotinate <=> Nicotinamide. Nicotinamide + H2O <=> Nicotinate + Ammonia (R01268, EC 3.5.1.19). Catalysed by nicotinamidase/pyrazinamidase: Sfum_2603.
Nicotinate D-ribonucleotide <=> Deamino-NAD+. Deamino-NAD+ + H2O <=> AMP + Nicotinate D-ribonucleotide (R03004, EC 3.6.1.22). Catalysed by NAD+ diphosphatase: Sfum_1412.
Nicotinate D-ribonucleotide <=> Nicotinate D-ribonucleoside. Nicotinate D-ribonucleotide + H2O <=> Nicotinate D-ribonucleoside + Orthophosphate (R03346, EC 3.1.3.5). Catalysed by 5'/3'-nucleotidase: Sfum_1169.
Nicotinate D-ribonucleoside <=> Nicotinate. Nicotinate D-ribonucleoside + Orthophosphate <=> Nicotinate + alpha-D-Ribose 1-phosphate + H+ (R02295, EC 2.4.2.1). Catalysed by purine-nucleoside phosphorylase: Sfum_2962.
NAD+ <=> NADP+. ATP + NAD+ <=> ADP + NADP+ (R00104, EC 2.7.1.23). Catalysed by NAD+ kinase: Sfum_0718.
NAD+ <=> Nicotinamide. NAD+ + Histone N6-acetyl-L-lysine + H2O <=> Nicotinamide + Histone-L-lysine + O-Acetyl-ADP-ribose + H+ (R10633, EC 2.3.1.286). Catalysed by NAD-dependent protein deacetylase/lipoamidase: Sfum_0751, Sfum_3557.
NAD+ <=> Nicotinamide. NAD+ + Protein N6-acetyl-L-lysine + H2O <=> Nicotinamide + Protein lysine + O-Acetyl-ADP-ribose + H+ (R10634, EC 2.3.1.286). Catalysed by NAD-dependent protein deacetylase/lipoamidase: Sfum_0751, Sfum_3557.
dGDP <=> dGTP. dGTP + Pyruvate <=> dGDP + Phosphoenolpyruvate (R01858, EC 2.7.1.40). Catalysed by pyruvate kinase: Sfum_1475, Sfum_2959.
dGDP <=> dGMP. ATP + dGMP <=> ADP + dGDP (R02090, EC 2.7.4.8). Catalysed by guanylate kinase: Sfum_3630.
dCDP <=> dCMP. ATP + dCMP <=> ADP + dCDP (R01665, EC 2.7.4.25). Catalysed by CMP/dCMP kinase: Sfum_2117.
